One subsystem of Bordbar2011_HumanErythrocyteMet_COBRA (SBRG/bigg_models_data), a genome-scale metabolic model of an organism or community that the file does not name: 10 reactions and 12 genes.

1. glucose 6-phosphate dehydrogenase, EC 1.1.1.363, 1.1.1.49
   D-Glucose 6-phosphate + NADP+ ⇌ 6-phospho-D-glucono-1,5-lactone + H+ + NADPH  (cytoplasm)
   Genes: G6pd.1

2. 6-phosphogluconolactonase, EC 3.1.1.31
   6-phospho-D-glucono-1,5-lactone + H2O → 6-Phospho-D-gluconate + H+  (cytoplasm)
   Genes: Pgls.1

3. phosphogluconate dehydrogenase, EC 1.1.1.351, 1.1.1.44
   6-Phospho-D-gluconate + NADP+ → CO2 + NADPH + D-Ribulose 5-phosphate  (cytoplasm)
   Genes: Pgd.1

4. ribulose 5-phosphate 3-epimerase, EC 5.1.3.1
   D-Ribulose 5-phosphate ⇌ D-Xylulose 5-phosphate  (cytoplasm)
   Genes: Rpe.2 or Rpe.1

5. transketolase, EC 2.2.1.1
   alpha-D-Ribose 5-phosphate + D-Xylulose 5-phosphate ⇌ Glyceraldehyde 3-phosphate + Sedoheptulose 7-phosphate  (cytoplasm)
   Genes: Tkt.1

6. transaldolase, EC 2.2.1.2
   Glyceraldehyde 3-phosphate + Sedoheptulose 7-phosphate ⇌ D-Erythrose 4-phosphate + D-Fructose 6-phosphate  (cytoplasm)
   Genes: Taldo1.1

7. transketolase, EC 2.2.1.1
   D-Erythrose 4-phosphate + D-Xylulose 5-phosphate ⇌ D-Fructose 6-phosphate + Glyceraldehyde 3-phosphate  (cytoplasm)
   Genes: Tkt.1

8. ribose-5-phosphate isomerase, EC 5.3.1.6
   alpha-D-Ribose 5-phosphate ⇌ D-Ribulose 5-phosphate  (cytoplasm)
   Genes: Rpia.1

9. phosphopentomutase, EC 5.4.2, 5.4.2.2, 5.4.2.7
   alpha-D-Ribose 1-phosphate ⇌ alpha-D-Ribose 5-phosphate  (cytoplasm)
   Genes: Pgm1.1

10. phosphoribosylpyrophosphate synthetase, EC 2.7.6.1
   ATP + alpha-D-Ribose 5-phosphate ⇌ AMP + H+ + 5-Phospho-alpha-D-ribose 1-diphosphate  (cytoplasm)
   Genes: Prps1l1.1 or Prps1l1.2 or Prps1.1

Subsystem: Pentose Phosphate Pathway